Caprolactam degradation in Porphyromonas gingivalis (strain ATCC BAA-308 / W83)
Subsystem of Path2Models BMID000000141552, a genome-scale metabolic model of Porphyromonas gingivalis (strain ATCC BAA-308 / W83). It holds 1 reaction and 1 gene.
The model assigns no subsystems; reactions are grouped by the KEGG pathway of their KEGG reaction, so a group may be only a fragment of its pathway. Arrows are two-way because the pipeline did not curate directions.

- H(+) + NADH(2-) + 3-oxoadipyl-CoA(5-) ⇌ 3-hydroxyadipyl-CoA + NAD(+) in the intracellular. (S)-3-hydroxyacyl-CoA:NAD+ oxidoreductase (EC 1.1.1.157, 1.1.1.35), encoded by MetaCyc_GHX8_980_MONOMER.